One subsystem of SRR9220104.asm1 (Gibbons-Lab/2021_microbiome_course_data), a genome-scale metabolic model of an organism or community that the file does not name: 410 reactions and 335 genes (part 3 of 3).
The model file names no subsystems; reactions are grouped by the subsystem or pathway that their identifiers have in BiGG, VMH, KEGG or MetaCyc, so a group may be only a fragment of its pathway.

273. Phosphatidylglycerophosphate transport via ABC system (n-C16:0, periplasm)
   ATP [cytosol] + H2O [cytosol] + Phosphatidylglycerophosphate (dihexadecanoyl, n-C16:0) [cytosol] -> ADP [cytosol] + H+ [cytosol] + Phosphatidylglycerophosphate (dihexadecanoyl, n-C16:0) [periplasm] + Phosphate [cytosol]
   Genes: k141_441_266
   MetaNetX MNXR102553

274. Phosphatidylglycerophosphate transport via ABC system (n-C16:1, periplasm)
   ATP [cytosol] + H2O [cytosol] + Phosphatidylglycerophosphate (dihexadec-9-enoyl, n-C16:1) [cytosol] -> ADP [cytosol] + H+ [cytosol] + Phosphatidylglycerophosphate (dihexadec-9-enoyl, n-C16:1) [periplasm] + Phosphate [cytosol]
   Genes: k141_441_266
   MetaNetX MNXR102554

275. Phosphatidylglycerophosphate transport via ABC system (n-C18:0, periplasm)
   ATP [cytosol] + H2O [cytosol] + Phosphatidylglycerophosphate (dioctadecanoyl, n-C18:0) [cytosol] -> ADP [cytosol] + H+ [cytosol] + Phosphatidylglycerophosphate (dioctadecanoyl, n-C18:0) [periplasm] + Phosphate [cytosol]
   Genes: k141_441_266
   MetaNetX MNXR102555

276. Phosphatidylglycerophosphate transport via ABC system (n-C18:1, periplasm)
   ATP [cytosol] + H2O [cytosol] + Phosphatidylglycerophosphate (dioctadec-11-enoyl, n-C18:1) [cytosol] -> ADP [cytosol] + H+ [cytosol] + Phosphatidylglycerophosphate (dioctadec-11-enoyl, n-C18:1) [periplasm] + Phosphate [cytosol]
   Genes: k141_441_266
   MetaNetX MNXR102558

277. Phosphate transport in via three Na+ symporter (periplasm)
   3 Sodium [periplasm] + Phosphate [periplasm] -> 3 Sodium [cytosol] + Phosphate [cytosol]
   Genes: k141_751_314
   MetaNetX MNXR102874

278. Pantothenate sodium symporter (periplasm)
   Sodium [periplasm] + (R)-Pantothenate [periplasm] -> Sodium [cytosol] + (R)-Pantothenate [cytosol]
   Genes: k141_605_368
   Rhea 29927, 29928; MetaNetX MNXR103054

279. Propanal transport via channel (periplasm)
   Propanal [cytosol] <-> Propanal [periplasm]
   MetaNetX MNXR103071

280. H+/Propionate symporter (periplasm)
   H+ [periplasm] + Propionate (n-C3:0) [periplasm] -> H+ [cytosol] + Propionate (n-C3:0) [cytosol]
   Genes: k141_751_233
   MetaNetX MNXR103092

281. Na+/Propionate symporter (periplasm)
   Sodium [periplasm] + Propionate (n-C3:0) [periplasm] -> Sodium [cytosol] + Propionate (n-C3:0) [cytosol]
   Genes: k141_441_167 or k141_751_233
   MetaNetX MNXR103093

282. 3-phenylpropionate transport via proton symport, reversible (periplasm)
   H+ [periplasm] + Phenylpropanoate [periplasm] -> H+ [cytosol] + Phenylpropanoate [cytosol]
   Genes: k141_510_52
   MetaNetX MNXR103135

283. L-Prolinylglycine (Pro-Gly) transport via ABC system (periplasm)
   ATP [cytosol] + H2O [cytosol] + L-Prolinylglycine [periplasm] -> ADP [cytosol] + H+ [cytosol] + Phosphate [cytosol] + L-Prolinylglycine [cytosol]
   Genes: k141_11_2 and k141_11_3 and k141_11_4 and k141_11_5 and k141_11_6
   MetaNetX MNXR103190

284. L-proline transport via ABC system (periplasm)
   ATP [cytosol] + H2O [cytosol] + L-Proline [periplasm] -> ADP [cytosol] + H+ [cytosol] + Phosphate [cytosol] + L-Proline [cytosol]
   Genes: k141_656_144 or (k141_442_445 and k141_442_446) or (k141_656_142 and k141_656_143 and k141_656_144) or (k141_107_164 and k141_335_65 and k141_335_66 and k141_335_67) or (k141_605_379 and k141_605_380 and k141_605_381 and k141_605_382)
   Rhea 29815, 29816; MetaNetX MNXR103210

285. L-proline reversible transport via proton symport (periplasm)
   H+ [periplasm] + L-Proline [periplasm] -> H+ [cytosol] + L-Proline [cytosol]
   Genes: k141_107_95 or k141_751_194
   Rhea 28963, 28964; MetaNetX MNXR103211

286. Na+/Proline-L symporter (periplasm)
   Sodium [periplasm] + L-Proline [periplasm] -> Sodium [cytosol] + L-Proline [cytosol]
   Genes: k141_441_167
   Rhea 28967, 28968; MetaNetX MNXR103197

287. Psicoselysine transport via proton symport (periplasm)
   H+ [periplasm] + Psicoselysine [periplasm] -> H+ [cytosol] + Psicoselysine [cytosol]
   Genes: k141_335_152
   MetaNetX MNXR103227

288. Pseudouridine transport via permease
   Pseudouridine [periplasm] -> Pseudouridine [cytosol]
   Genes: k141_441_329

289. Putrescine transport via ABC system (periplasm), EC 3.6.3.31
   ATP [cytosol] + H2O [cytosol] + Putrescine [periplasm] -> ADP [cytosol] + H+ [cytosol] + Phosphate [cytosol] + Putrescine [cytosol]
   Genes: k141_440_19 or (k141_440_19 and k141_440_20) or (k141_441_70 and k141_442_475) or (k141_440_17 and k141_440_19 and k141_440_20) or (k141_440_17 and k141_440_18 and k141_440_19 and k141_440_20) or (k141_441_70 and k141_441_71 and k141_441_72 and k141_441_73) or (k141_442_474 and k141_442_475 and k141_442_476 and k141_442_477)
   Rhea 29995, 29996; MetaNetX MNXR103338

290. Putrescine/ornithine antiporter (periplasm)
   Ornithine [cytosol] + Putrescine [periplasm] <-> Ornithine [periplasm] + Putrescine [cytosol]
   Genes: k141_521_146
   Rhea 28827, 28828; MetaNetX MNXR103336

291. Arginine/ornithine antiporter (periplasm)
   L-Arginine [periplasm] + Ornithine [cytosol] <-> L-Arginine [cytosol] + Ornithine [periplasm]
   Genes: k141_31_104
   Rhea 34991, 34992; MetaNetX MNXR95946

292. Arginine/agmatine antiport (periplasm)
   Agmatine [cytosol] + L-Arginine [periplasm] <-> Agmatine [periplasm] + L-Arginine [cytosol]
   Genes: k141_751_189
   Rhea 29651, 29652; MetaNetX MNXR95938

293. L-arginine transport out via proton antiport (cytoplasm to periplasm)
   L-Arginine [cytosol] + H+ [periplasm] -> L-Arginine [periplasm] + H+ [cytosol]
   Genes: k141_605_24
   MetaNetX MNXR95954

294. L-arginine transport via ABC system (periplasm), EC 3.6.3.21
   L-Arginine [periplasm] + ATP [cytosol] + H2O [cytosol] -> ADP [cytosol] + L-Arginine [cytosol] + H+ [cytosol] + Phosphate [cytosol]
   Genes: (k141_441_463 and k141_442_225) or (k141_441_463 and k141_441_464 and k141_441_465) or (k141_441_463 and k141_441_464 and k141_441_465 and k141_441_467) or (k141_442_467 and k141_442_468 and k141_442_469 and k141_442_470) or (k141_605_379 and k141_605_380 and k141_605_381 and k141_605_382) or (k141_442_467 and k141_442_468 and k141_442_469 and k141_442_470 and k141_442_471)
   Rhea 29879, 29880; MetaNetX MNXR95952

295. L lysine transport in via proton symport  periplasm
   L-Arginine [periplasm] + H+ [periplasm] -> L-Arginine [cytosol] + H+ [cytosol]
   Genes: k141_441_321

296. Ornithine transport via ABC system (periplasm), EC 3.6.3.21
   ATP [cytosol] + H2O [cytosol] + Ornithine [periplasm] -> ADP [cytosol] + H+ [cytosol] + Ornithine [cytosol] + Phosphate [cytosol]
   Genes: (k141_441_463 and k141_441_464 and k141_441_465) or (k141_441_463 and k141_441_464 and k141_441_465 and k141_441_467) or (k141_441_463 and k141_441_464 and k141_441_465 and k141_442_471)
   Rhea 29883, 29884; MetaNetX MNXR102222

297. Putrescine transport in via proton symport
   H+ [periplasm] + Putrescine [periplasm] -> H+ [cytosol] + Putrescine [cytosol]
   Genes: k141_440_126 or k141_442_294 or k141_521_146
   Rhea 28891, 28892; MetaNetX MNXR103340

298. Pyridoxamine import
   Pyridoxamine [periplasm] -> Pyridoxamine [cytosol]
   Rhea 28466, 28467; MetaNetX MNXR103358

299. Pyridoxine import
   Pyridoxine [periplasm] -> Pyridoxine [cytosol]
   Rhea 28470, 28471; MetaNetX MNXR103364

300. Pyridoxal import
   Pyridoxal [periplasm] -> Pyridoxal [cytosol]
   Rhea 28462, 28463; MetaNetX MNXR103370

301. Pyruvate reversible transport via proton symport (periplasm)
   H+ [periplasm] + Pyruvate [periplasm] -> H+ [cytosol] + Pyruvate [cytosol]
   Genes: k141_751_233
   MetaNetX MNXR103385

302. Pyruvate transport via sodium symport
   Sodium [periplasm] + Pyruvate [periplasm] -> Sodium [cytosol] + Pyruvate [cytosol]
   Genes: k141_751_233
   MetaNetX MNXR103387

303. P methyltoluene passive diffusion
   P-methyltoluene [periplasm] -> P-methyltoluene [cytosol]
   MetaNetX MNXR103388

304. Quinateproton symport transport
   H+ [periplasm] + Quinate [periplasm] -> H+ [cytosol] + Quinate [cytosol]
   Genes: k141_31_130
   MetaNetX MNXR103399

305. D-ribose transport via ABC system (periplasm), EC 3.6.3.17
   ATP [cytosol] + H2O [cytosol] + D-Ribose [periplasm] -> ADP [cytosol] + H+ [cytosol] + Phosphate [cytosol] + D-Ribose [cytosol]
   Genes: k141_605_362 or (k141_374_196 and k141_374_197 and k141_374_198) or (k141_374_198 and k141_374_199 and k141_441_314) or (k141_374_198 and k141_374_199 and k141_510_41) or (k141_751_53 and k141_751_54 and k141_751_56) or (k141_751_54 and k141_751_55 and k141_751_56) or (k141_374_196 and k141_374_197 and k141_374_198 and k141_374_199) or (k141_751_53 and k141_751_54 and k141_751_55 and k141_751_56)
   Rhea 29903, 29904; MetaNetX MNXR104034

306. L-rhamnose transport via proton symport (periplasm)
   H+ [periplasm] + L-Rhamnose [periplasm] -> H+ [cytosol] + L-Rhamnose [cytosol]
   Genes: k141_710_57
   Rhea 29947, 29948; MetaNetX MNXR104041

307. Salmochelin S4 transport via ABC system periplasm
   ATP [cytosol] + H2O [cytosol] + Salmochelin-S4 [cytosol] -> ADP [cytosol] + H+ [cytosol] + Phosphate [cytosol] + Salmochelin-S4 [periplasm]
   Genes: k141_107_49 or k141_441_266
   MetaNetX MNXR104260

308. Salmochelin SX facilitated transport periplasm
   Salmochelin-SX [periplasm] <-> Salmochelin-SX [cytosol]
   MetaNetX MNXR104262

309. Shikimate transport in via proton symport (periplasm)
   H+ [periplasm] + Shikimate [periplasm] -> H+ [cytosol] + Shikimate [cytosol]
   Genes: k141_31_130 or k141_442_277
   Rhea 28971, 28972; MetaNetX MNXR104393

310. Sulfite transport via ABC system (periplasm)
   ATP [cytosol] + H2O [cytosol] + Sulfite [periplasm] -> ADP [cytosol] + H+ [cytosol] + Phosphate [cytosol] + Sulfite [cytosol]
   Genes: k141_510_161 and k141_510_162 and k141_510_163 and k141_710_67
   MetaNetX MNXR104458

311. Sulfate transport via sodium symport
   Sodium [periplasm] + Sulfate [periplasm] -> Sodium [cytosol] + Sulfate [cytosol]
   Genes: k141_441_449

312. Sulfoacetate transport via ABC system (periplasm)
   ATP [cytosol] + H2O [cytosol] + Sulfoacetate [periplasm] -> ADP [cytosol] + H+ [cytosol] + Phosphate [cytosol] + Sulfoacetate [cytosol]
   Genes: k141_107_127 or k141_441_244 or (k141_107_126 and k141_107_127) or (k141_441_244 and k141_441_247) or (k141_107_126 and k141_107_127 and k141_107_128) or (k141_441_244 and k141_441_246 and k141_441_247)
   MetaNetX MNXR104645

313. D-tartrate transport via proton symport (3 H) (periplasm)
   3 H+ [periplasm] + D-tartrate [periplasm] -> 3 H+ [cytosol] + D-tartrate [cytosol]
   Genes: k141_751_181
   MetaNetX MNXR104725

314. Taurine transport via ABC system (periplasm), EC 3.6.3.36
   ATP [cytosol] + H2O [cytosol] + Taurine [periplasm] -> ADP [cytosol] + H+ [cytosol] + Phosphate [cytosol] + Taurine [cytosol]
   Genes: k141_107_127 or (k141_107_126 and k141_107_127) or (k141_107_126 and k141_107_127 and k141_107_128) or (k141_441_244 and k141_441_246 and k141_441_247)
   Rhea 14613, 14614; MetaNetX MNXR104732

315. Thiocyanate transport via diffusion  periplasm to periplasm
   Thiocyanate [periplasm] <-> Thiocyanate [cytosol]
   Genes: none (spontaneous)

316. Thymidine transport in via proton symport (periplasm)
   H+ [periplasm] + Thymidine [periplasm] -> H+ [cytosol] + Thymidine [cytosol]
   Genes: k141_441_535 or k141_605_71
   Rhea 29955, 29956; MetaNetX MNXR104818

317. Thiamine transport via ABC system (periplasm)
   ATP [cytosol] + H2O [cytosol] + Thiamin [periplasm] -> ADP [cytosol] + H+ [cytosol] + Phosphate [cytosol] + Thiamin [cytosol]
   Genes: k141_251_216 and k141_251_217 and k141_251_218
   MetaNetX MNXR138862

318. Thymine transport out via proton antiport  periplasm
   H+ [periplasm] + Thymine [periplasm] -> H+ [cytosol] + Thymine [cytosol]
   Genes: k141_521_8

319. Trinitrotoluene transport via diffusion  periplasm to cytosol  irreversible
   2 4 6 Trinitrotoluene [periplasm] -> 2 4 6 Trinitrotoluene [cytosol]

320. Tetracycline transport
   H+ [periplasm] + Tetracycline [periplasm] -> H+ [cytosol] + Tetracycline [cytosol]

321. Uric acid transporter
   H+ [periplasm] + Urate [periplasm] -> H+ [cytosol] + Urate [cytosol]
   Genes: k141_536_12

322. Uracil transport in via proton symport (periplasm)
   H+ [periplasm] + Uracil [periplasm] -> H+ [cytosol] + Uracil [cytosol]
   Genes: k141_374_98 or k141_441_176 or k141_510_92 or k141_536_12
   Rhea 29239, 29240; MetaNetX MNXR105148

323. Urea transport via facilitate diffusion (periplasm)
   Urea [periplasm] <-> Urea [cytosol]
   Genes: k141_710_77
   Rhea 32799, 32800; MetaNetX MNXR105156

324. Uridine transport in via proton symport (periplasm)
   H+ [periplasm] + Uridine [periplasm] -> H+ [cytosol] + Uridine [cytosol]
   Genes: k141_441_535 or k141_605_71
   Rhea 29951, 29952; MetaNetX MNXR105166

325. Vanillinproton symport transport
   H+ [periplasm] + Vanillin [periplasm] -> H+ [cytosol] + Vanillin [cytosol]
   Genes: k141_107_136
   MetaNetX MNXR105211

326. Xanthine transport in via proton symport (periplasm)
   H+ [periplasm] + Xanthine [periplasm] -> H+ [cytosol] + Xanthine [cytosol]
   Genes: k141_374_98 or k141_510_92 or k141_536_12 or k141_536_17
   Rhea 29663, 29664; MetaNetX MNXR105227

327. Xanthosine transport via proton symport (periplasm)
   H+ [periplasm] + Xanthosine [periplasm] -> H+ [cytosol] + Xanthosine [cytosol]
   Genes: k141_510_179
   Rhea 28939, 28940; MetaNetX MNXR105246

328. L-xylulose transport in via proton symport (periplasm)
   H+ [periplasm] + L-Xylulose [periplasm] -> H+ [cytosol] + L-Xylulose [cytosol]
   Genes: k141_374_20 and k141_374_21 and k141_374_22
   MetaNetX MNXR138930

329. D-xylose transport via ABC system (periplasm)
   ATP [cytosol] + H2O [cytosol] + D-Xylose [periplasm] -> ADP [cytosol] + H+ [cytosol] + Phosphate [cytosol] + D-Xylose [cytosol]
   Genes: k141_374_10 and k141_374_11 and k141_374_9
   Rhea 29899, 29900; MetaNetX MNXR105268

330. D-xylose transport in via proton symport (periplasm)
   H+ [periplasm] + D-Xylose [periplasm] -> H+ [cytosol] + D-Xylose [cytosol]
   Genes: k141_374_101 or k141_751_274
   Rhea 28959, 28960; MetaNetX MNXR105271

331. 4-hydroxybenzoate transport out via antiporter
   4-Hydroxybenzoate [cytosol] + H+ [periplasm] -> 4-Hydroxybenzoate [periplasm] + H+ [cytosol]
   Genes: k141_605_344 and k141_605_345

332. UHBZ1t LPAREN pp RPAREN
   4-Hydroxybenzoate [periplasm] + H+ [periplasm] -> 4-Hydroxybenzoate [cytosol] + H+ [cytosol]
   Genes: k141_107_136
   MetaNetX MNXR105109

333. Autoinducer-2 ABC transporter
   ATP [cytosol] + H2O [cytosol] + (2R,4S)-2-methyl-2,3,3,4-tetrahydroxytetrahydrofuran [periplasm] -> ADP [cytosol] + H+ [cytosol] + (2R,4S)-2-methyl-2,3,3,4-tetrahydroxytetrahydrofuran [cytosol] + Phosphate [cytosol]
   Genes: k141_31_165 and k141_31_166 and k141_31_167 and k141_31_168

334. Quorum signal AI-2 exporter
   (2R,4S)-2-methyl-2,3,3,4-tetrahydroxytetrahydrofuran [cytosol] -> (2R,4S)-2-methyl-2,3,3,4-tetrahydroxytetrahydrofuran [periplasm]
   Genes: k141_31_108

335. L-alanine transport via ABC system (periplasm)
   L-Alanine [periplasm] + ATP [cytosol] + H2O [cytosol] -> ADP [cytosol] + L-Alanine [cytosol] + H+ [cytosol] + Phosphate [cytosol]
   Genes: (k141_107_164 and k141_335_65 and k141_335_66 and k141_335_67) or (k141_335_59 and k141_335_64 and k141_335_65 and k141_335_66 and k141_335_67) or (k141_335_63 and k141_335_64 and k141_335_65 and k141_335_66 and k141_335_67)
   MetaNetX MNXR95703

336. L-alanine export via facilited diffusion
   L-Alanine [cytosol] -> L-Alanine [periplasm]
   Genes: k141_656_151

337. L-alanine transport in via proton symport (periplasm)
   L-Alanine [periplasm] + H+ [periplasm] -> L-Alanine [cytosol] + H+ [cytosol]
   Genes: k141_464_53 or k141_751_157 or k141_751_73
   Rhea 29443, 29444; MetaNetX MNXR95704

338. L-alanine transport in via sodium symport (periplasm)
   L-Alanine [periplasm] + Sodium [periplasm] -> L-Alanine [cytosol] + Sodium [cytosol]
   Genes: k141_251_160
   Rhea 29283, 29284; MetaNetX MNXR95692

339. L-arabinose transport via ABC system (periplasm), EC 3.6.3.17
   L-Arabinose [periplasm] + ATP [cytosol] + H2O [cytosol] -> ADP [cytosol] + L-Arabinose [cytosol] + H+ [cytosol] + Phosphate [cytosol]
   Genes: k141_442_209 and k141_442_210 and k141_442_211
   MetaNetX MNXR95935

340. L-arabinose transport via proton antiport (periplasm)
   L-Arabinose [cytosol] + H+ [periplasm] -> L-Arabinose [periplasm] + H+ [cytosol]
   Genes: k141_31_152
   MetaNetX MNXR95937

341. L-arabinose transport via proton symport (periplasm)
   L-Arabinose [periplasm] + H+ [periplasm] -> L-Arabinose [cytosol] + H+ [cytosol]
   Genes: k141_536_68
   MetaNetX MNXR95936

342. Lysine/Cadaverine antiporter (periplasm)
   1,5-Diaminopentane [cytosol] + H+ [periplasm] + L-Lysine [periplasm] -> 1,5-Diaminopentane [periplasm] + H+ [cytosol] + L-Lysine [cytosol]
   Genes: k141_751_155
   MetaNetX MNXR96445

343. L-lysine transport out via proton antiport (cytoplasm to periplasm)
   H+ [periplasm] + L-Lysine [cytosol] -> H+ [cytosol] + L-Lysine [periplasm]
   Genes: k141_442_457 or k141_605_24
   MetaNetX MNXR101267

344. L-lysine transport via ABC system (periplasm), EC 3.6.3.21
   ATP [cytosol] + H2O [cytosol] + L-Lysine [periplasm] -> ADP [cytosol] + H+ [cytosol] + L-Lysine [cytosol] + Phosphate [cytosol]
   Genes: (k141_441_463 and k141_442_225) or (k141_441_463 and k141_441_464 and k141_441_465) or (k141_441_463 and k141_441_464 and k141_441_465 and k141_441_467) or (k141_441_463 and k141_441_464 and k141_441_465 and k141_442_471) or (k141_441_465 and k141_441_467 and k141_442_470 and k141_605_382)
   Rhea 29887, 29888; MetaNetX MNXR101265

345. L-lysine transport in via proton symport (periplasm)
   H+ [periplasm] + L-Lysine [periplasm] -> H+ [cytosol] + L-Lysine [cytosol]
   Genes: k141_441_321
   Rhea 28911, 28912; MetaNetX MNXR101266

346. Cadmium (Cd+2) transport out via proton antiport (periplasm)
   Cadmium [cytosol] + H+ [periplasm] + Potassium [periplasm] -> Cadmium [periplasm] + H+ [cytosol] + Potassium [cytosol]
   Genes: k141_442_623 or k141_521_41 or (k141_521_41 and k141_710_64)
   MetaNetX MNXR96498

347. Ammonium transport out via K+ antiport (periplasm)
   Potassium [cytosol] + Ammonium [periplasm] -> Potassium [periplasm] + Ammonium [cytosol]
   Genes: k141_107_46
   MetaNetX MNXR101952

348. Cobalt transport out via proton antiporter (periplasm)
   Co2+ [cytosol] + H+ [periplasm] + Potassium [periplasm] -> Co2+ [periplasm] + H+ [cytosol] + Potassium [cytosol]
   Genes: k141_442_623 or k141_521_41 or (k141_521_41 and k141_710_64)
   MetaNetX MNXR96822

349. Iron(II) transport out via antiport (periplasm)
   Fe2+ [cytosol] + H+ [periplasm] + Potassium [periplasm] -> Fe2+ [periplasm] + H+ [cytosol] + Potassium [cytosol]
   Genes: k141_521_41 or (k141_521_41 and k141_710_64)
   MetaNetX MNXR99507

350. Iron (II) transport via ABC system (GTP) (periplasm)
   Fe2+ [periplasm] + GTP [cytosol] + H2O [cytosol] -> Fe2+ [cytosol] + GDP [cytosol] + H+ [cytosol] + Phosphate [cytosol]
   Genes: k141_335_112
   MetaNetX MNXR99502

351. H+/K+ gastric/non-gastric P-ATPase and ABC ATPase (periplasm), EC 3.6.3.10, 3.6.3.12
   ATP [cytosol] + H2O [cytosol] + Potassium [periplasm] -> ADP [cytosol] + H+ [periplasm] + Potassium [cytosol] + Phosphate [cytosol]
   Genes: k141_521_151 and k141_521_152 and k141_521_153
   Rhea 16777, 16778; MetaNetX MNXR100657

352. Nickel transport out via antiport (periplasm)
   H+ [periplasm] + Potassium [periplasm] + Nickel [cytosol] -> H+ [cytosol] + Potassium [cytosol] + Nickel [periplasm]
   Genes: k141_442_623 or k141_521_41 or (k141_521_41 and k141_710_64)
   MetaNetX MNXR101957

353. Zinc transport out via antiport (periplasm)
   H+ [periplasm] + Potassium [periplasm] + Zinc [cytosol] -> H+ [cytosol] + Potassium [cytosol] + Zinc [periplasm]
   Genes: k141_442_623 or k141_521_41 or (k141_521_41 and k141_710_64)
   MetaNetX MNXR105279

354. D-carnitine transport via ABC system (periplasm)
   ATP [cytosol] + D-Carnitine [periplasm] + H2O [cytosol] -> ADP [cytosol] + D-Carnitine [cytosol] + H+ [cytosol] + Phosphate [cytosol]
   Genes: k141_656_142 and k141_656_143 and k141_656_144
   MetaNetX MNXR96902

355. L-carnitine/D-carnitine antiporter (periplasm)
   D-Carnitine [cytosol] + L-Carnitine [periplasm] -> D-Carnitine [periplasm] + L-Carnitine [cytosol]
   Genes: k141_251_192
   MetaNetX MNXR96909

356. D-carnitine outward transport (H+ antiport)
   D-Carnitine [periplasm] + H+ [periplasm] -> D-Carnitine [cytosol] + H+ [cytosol]
   Genes: k141_751_194
   MetaNetX MNXR96903

357. Chromate transport via ABC system (periplasm)
   ATP [cytosol] + Chromate [periplasm] + H2O [cytosol] -> ADP [cytosol] + Chromate [cytosol] + H+ [cytosol] + Phosphate [cytosol]
   Genes: k141_510_161 and k141_510_162 and k141_510_163 and k141_710_67
   MetaNetX MNXR96912

358. Chromate transport out via proton antiport (cytoplasm to periplasm)
   Chromate [cytosol] + H+ [periplasm] -> Chromate [periplasm] + H+ [cytosol]
   MetaNetX MNXR96913

359. L-cysteine export via ABC system (cytoplasm to periplasm), EC 3.6.3.21
   ATP [cytosol] + L-Cysteine [cytosol] + H2O [cytosol] -> ADP [cytosol] + L-Cysteine [periplasm] + H+ [cytosol] + Phosphate [cytosol]
   Genes: k141_441_293 and k141_441_294
   Rhea 29783, 29784; MetaNetX MNXR97026

360. L-cysteine uptake via ABC system (periplasm), EC 3.6.3.21
   ATP [cytosol] + L-Cysteine [periplasm] + H2O [cytosol] -> ADP [cytosol] + L-Cysteine [cytosol] + H+ [cytosol] + Phosphate [cytosol]
   Genes: k141_442_224 and k141_442_225 and k141_442_227
   Rhea 29783, 29784; MetaNetX MNXR97025

361. L-cysteine export via facilitated transport
   L-Cysteine [cytosol] -> L-Cysteine [periplasm]
   Genes: k141_31_141 or k141_510_10
   Rhea 29655, 29656; MetaNetX MNXR97029

362. D-arabinose transport via ABC system (periplasm)
   D Arabinose [periplasm] + ATP [cytosol] + H2O [cytosol] -> ADP [cytosol] + D Arabinose [cytosol] + H+ [cytosol] + Phosphate [cytosol]
   Genes: k141_442_209 and k141_442_210 and k141_442_211
   MetaNetX MNXR95934

363. D-arabinose transport via proton antiport (periplasm)
   D Arabinose [cytosol] + H+ [periplasm] -> D Arabinose [periplasm] + H+ [cytosol]
   Genes: k141_31_152
   MetaNetX MNXR97149

364. D-arabinose transport via proton symport (periplasm)
   D Arabinose [periplasm] + H+ [periplasm] -> D Arabinose [cytosol] + H+ [cytosol]
   Genes: k141_536_68
   MetaNetX MNXR97148

365. Formate transport via proton symport (uptake only, periplasm)
   Formate [periplasm] + H+ [periplasm] -> Formate [cytosol] + H+ [cytosol]
   Genes: k141_441_276 or k141_441_503 or k141_510_97
   MetaNetX MNXR99621

366. Formate transport via diffusion (cytoplasm to periplasm)
   Formate [cytosol] -> Formate [periplasm]
   Genes: k141_441_276 or k141_510_97
   Rhea 29679, 29680; MetaNetX MNXR99620

367. Oxalate:Formate antiporter (periplasm)
   Formate [cytosol] + Oxalate [periplasm] <-> Formate [periplasm] + Oxalate [cytosol]
   Genes: k141_11_8
   MetaNetX MNXR102242

368. Glycine transport in via proton symport (periplasm)
   Glycine [periplasm] + H+ [periplasm] -> Glycine [cytosol] + H+ [cytosol]
   Genes: k141_442_97 or k141_464_53 or k141_751_73
   Rhea 28899, 28900; MetaNetX MNXR100368

369. Glycine transport via facillitated diffusion
   Glycine [cytosol] <-> Glycine [periplasm]
   Genes: k141_710_77

370. Glycine transport in via sodium symport (periplasm)
   Glycine [periplasm] + Sodium [periplasm] -> Glycine [cytosol] + Sodium [cytosol]
   Genes: k141_251_160
   MetaNetX MNXR100351

371. Guanosine transport in via proton symport (periplasm)
   Guanosine [periplasm] + H+ [periplasm] -> Guanosine [cytosol] + H+ [cytosol]
   Genes: k141_605_71
   MetaNetX MNXR100434

372. Guanosine transport out via proton antiport (periplasm)
   Guanosine [cytosol] + H+ [periplasm] -> Guanosine [periplasm] + H+ [cytosol]
   Genes: k141_374_108

373. Glutathione export via ABC system (cytoplasm to periplasm)
   ATP [cytosol] + Reduced glutathione [cytosol] + H2O [cytosol] -> ADP [cytosol] + Reduced glutathione [periplasm] + H+ [cytosol] + Phosphate [cytosol]
   Genes: k141_107_48 or (k141_441_293 and k141_441_294)
   Rhea 29787, 29788; MetaNetX MNXR100447

374. Reduced glutathione via ABC system (periplasm)
   ATP [cytosol] + Reduced glutathione [periplasm] + H2O [cytosol] -> ADP [cytosol] + Reduced glutathione [cytosol] + H+ [cytosol] + Phosphate [cytosol]
   Genes: k141_442_540 and k141_442_541 and k141_442_542 and k141_442_543
   Rhea 29787, 29788; MetaNetX MNXR100448

375. L-isoleucine transport via ABC system (periplasm)
   ATP [cytosol] + H2O [cytosol] + L-Isoleucine [periplasm] -> ADP [cytosol] + H+ [cytosol] + L-Isoleucine [cytosol] + Phosphate [cytosol]
   Genes: (k141_335_59 and k141_335_65 and k141_335_66 and k141_335_67) or (k141_605_379 and k141_605_380 and k141_605_381 and k141_605_382) or (k141_335_59 and k141_335_64 and k141_335_65 and k141_335_66 and k141_335_67) or (k141_335_63 and k141_335_64 and k141_335_65 and k141_335_66 and k141_335_67)
   Rhea 29819, 29820; MetaNetX MNXR100821

376. L-isoleucine transport out via proton antiport (periplasm)
   H+ [periplasm] + L-Isoleucine [cytosol] -> H+ [cytosol] + L-Isoleucine [periplasm]
   Genes: k141_751_147

377. L-isoleucine reversible transport via proton symport (periplasm)
   H+ [periplasm] + L-Isoleucine [periplasm] -> H+ [cytosol] + L-Isoleucine [cytosol]
   Genes: k141_107_96
   MetaNetX MNXR100822

378. Inosine transport in via proton symport (periplasm)
   H+ [periplasm] + Inosine [periplasm] -> H+ [cytosol] + Inosine [cytosol]
   Genes: k141_441_535 or k141_510_179 or k141_605_71
   Rhea 29963, 29964; MetaNetX MNXR100850

379. Inosine transport out via proton antiport (perisplasm)
   H+ [periplasm] + Inosine [cytosol] -> H+ [cytosol] + Inosine [periplasm]
   Genes: k141_374_108

380. Lactose transport via proton aniport (periplasm)
   H+ [periplasm] + Lactose [cytosol] -> H+ [cytosol] + Lactose [periplasm]
   Genes: k141_251_221 or k141_31_152 or k141_441_335
   Rhea 28863, 28864; MetaNetX MNXR101026

381. Lactose transport via proton symport (periplasm)
   H+ [periplasm] + Lactose [periplasm] -> H+ [cytosol] + Lactose [cytosol]
   Genes: k141_107_146
   Rhea 28867, 28868; MetaNetX MNXR101025

382. L-leucine transport via ABC system (periplasm)
   ATP [cytosol] + H2O [cytosol] + L-Leucine [periplasm] -> ADP [cytosol] + H+ [cytosol] + L-Leucine [cytosol] + Phosphate [cytosol]
   Genes: (k141_107_164 and k141_335_65 and k141_335_66 and k141_335_67) or (k141_335_59 and k141_335_65 and k141_335_66 and k141_335_67) or (k141_335_64 and k141_335_65 and k141_335_66 and k141_335_67) or (k141_605_379 and k141_605_380 and k141_605_381 and k141_605_382) or (k141_335_59 and k141_335_64 and k141_335_65 and k141_335_66 and k141_335_67) or (k141_335_63 and k141_335_64 and k141_335_65 and k141_335_66 and k141_335_67)
   Rhea 29807, 29808; MetaNetX MNXR101054

383. L-leucine transport out via proton antiport (periplasm)
   H+ [periplasm] + L-Leucine [cytosol] -> H+ [cytosol] + L-Leucine [periplasm]
   Genes: k141_442_94 or k141_751_147

384. L-leucine reversible transport via proton symport (periplasm)
   H+ [periplasm] + L-Leucine [periplasm] -> H+ [cytosol] + L-Leucine [cytosol]
   Genes: k141_107_96
   MetaNetX MNXR101055

385. Melibiose transport in via symport (periplasm)
   H+ [periplasm] + Melibiose [periplasm] -> H+ [cytosol] + Melibiose [cytosol]
   Genes: k141_107_146 or k141_751_184
   MetaNetX MNXR138587

386. Melibiose transport in via antiport (periplasm)
   H+ [periplasm] + Melibiose [cytosol] -> H+ [cytosol] + Melibiose [periplasm]
   Genes: k141_31_152
   MetaNetX MNXR138588

387. L-methionine transport via ABC system (periplasm)
   ATP [cytosol] + H2O [cytosol] + L-Methionine [periplasm] -> ADP [cytosol] + H+ [cytosol] + L-Methionine [cytosol] + Phosphate [cytosol]
   Genes: (k141_311_6 and k141_311_7) or (k141_311_5 and k141_311_6 and k141_311_7) or (k141_605_379 and k141_605_380 and k141_605_381 and k141_605_382)
   Rhea 29779, 29780; MetaNetX MNXR101489

388. L-methionine tranport out via proton antiport (periplasm)
   H+ [periplasm] + L-Methionine [cytosol] -> H+ [cytosol] + L-Methionine [periplasm]
   Genes: k141_442_94 or k141_751_147

389. Manganese transport in via permease (no H+)
   Manganese [cytosol] -> Manganese [periplasm]
   Genes: k141_442_118

390. Manganese (Mn+2) transport in via proton symport (periplasm)
   H+ [periplasm] + Manganese [periplasm] -> H+ [cytosol] + Manganese [cytosol]
   Genes: k141_441_534 or (k141_80_1 and k141_80_2)
   Rhea 29007, 29008; MetaNetX MNXR101681

391. Protoheme transport via ABC system  periplasm to cytosol
   ATP [cytosol] + H2O [cytosol] + Protoheme [periplasm] -> ADP [cytosol] + H+ [cytosol] + Protoheme [cytosol] + Phosphate [cytosol]
   Genes: k141_442_5 and k141_442_7 and k141_457_1

392. Protoheme transport via ABC system (periplasm), EC 3.6.3.41
   ATP [cytosol] + H2O [cytosol] + Protoheme [cytosol] -> ADP [cytosol] + H+ [cytosol] + Protoheme [periplasm] + Phosphate [cytosol]
   Genes: (k141_441_362 and k141_441_363 and k141_441_364) or (k141_441_360 and k141_441_361 and k141_441_362 and k141_441_363 and k141_441_364)
   Rhea 19261, 19262; MetaNetX MNXR102624

393. L-phenylalanine reversible transport via proton symport (periplasm)
   H+ [periplasm] + L-Phenylalanine [periplasm] -> H+ [cytosol] + L-Phenylalanine [cytosol]
   Genes: k141_106_22 or k141_251_259 or k141_335_46 or k141_521_42
   Rhea 28923, 28924; MetaNetX MNXR102635

394. L-phenylalanine transport out (periplasm)
   L-Phenylalanine [cytosol] -> L-Phenylalanine [periplasm]
   Genes: k141_106_22

395. L-serine reversible transport via proton symport (periplasm)
   H+ [periplasm] + L-Serine [periplasm] -> H+ [cytosol] + L-Serine [cytosol]
   Genes: k141_605_228 or k141_656_26
   Rhea 28887, 28888; MetaNetX MNXR104352

396. L-serine export via facilitated transport
   L-Serine [cytosol] -> L-Serine [periplasm]
   Genes: k141_31_141

397. L-serine via sodium symport (periplasm)
   Sodium [periplasm] + L-Serine [periplasm] -> Sodium [cytosol] + L-Serine [cytosol]
   Genes: k141_605_199
   Rhea 29575, 29576; MetaNetX MNXR104346

398. Spermidine transport via ABC system (periplasm), EC 3.6.3.31
   ATP [cytosol] + H2O [cytosol] + Spermidine [periplasm] -> ADP [cytosol] + H+ [cytosol] + Phosphate [cytosol] + Spermidine [cytosol]
   Genes: (k141_440_19 and k141_440_20) or (k141_441_70 and k141_442_475) or (k141_440_17 and k141_440_19 and k141_440_20) or (k141_440_17 and k141_440_18 and k141_440_19 and k141_440_20) or (k141_441_70 and k141_441_71 and k141_441_72 and k141_441_73)
   Rhea 29999, 30000; MetaNetX MNXR104494

399. Spermidine transport out via proton antiport (periplasm)
   H+ [periplasm] + Spermidine [cytosol] -> H+ [cytosol] + Spermidine [periplasm]
   Genes: k141_31_109 and k141_31_110
   Rhea 28735, 28736; MetaNetX MNXR104497

400. L-threonine transport via ABC system (periplasm)
   ATP [cytosol] + H2O [cytosol] + L-Threonine [periplasm] -> ADP [cytosol] + H+ [cytosol] + Phosphate [cytosol] + L-Threonine [cytosol]
   Genes: (k141_335_59 and k141_335_64 and k141_335_65 and k141_335_66 and k141_335_67) or (k141_335_63 and k141_335_64 and k141_335_65 and k141_335_66 and k141_335_67)
   MetaNetX MNXR104849

401. L-threonine efflux transport via proton antiport (periplasm)
   H+ [periplasm] + L-Threonine [cytosol] -> H+ [cytosol] + L-Threonine [periplasm]
   Genes: k141_442_562 or k141_464_26
   Rhea 28995, 28996; MetaNetX MNXR104851

402. L-threonine reversible transport via proton symport (periplasm)
   H+ [periplasm] + L-Threonine [periplasm] -> H+ [cytosol] + L-Threonine [cytosol]
   Genes: k141_605_228
   Rhea 28883, 28884; MetaNetX MNXR104850

403. L-threonine  via sodium symport (periplasm)
   Sodium [periplasm] + L-Threonine [periplasm] -> Sodium [cytosol] + L-Threonine [cytosol]
   Genes: k141_605_199
   MetaNetX MNXR104842

404. L-tryptophan reversible transport via proton symport (periplasm)
   H+ [periplasm] + L-Tryptophan [periplasm] -> H+ [cytosol] + L-Tryptophan [cytosol]
   Genes: k141_106_22 or k141_251_259 or k141_335_46 or k141_374_153 or k141_605_272
   Rhea 28879, 28880; MetaNetX MNXR104950

405. L-tryptophan transport out (periplasm)
   L-Tryptophan [cytosol] -> L-Tryptophan [periplasm]
   Genes: k141_106_22

406. L-tyrosine reversible transport via proton symport (periplasm)
   H+ [periplasm] + L-Tyrosine [periplasm] -> H+ [cytosol] + L-Tyrosine [cytosol]
   Genes: k141_106_22 or k141_251_259 or k141_335_46 or k141_442_217 or k141_521_42
   Rhea 28875, 28876; MetaNetX MNXR105003

407. L-tyrosine transport out (periplasm)
   L-Tyrosine [cytosol] -> L-Tyrosine [periplasm]
   Genes: k141_106_22

408. L-valine transport via ABC system (periplasm)
   ATP [cytosol] + H2O [cytosol] + L-Valine [periplasm] -> ADP [cytosol] + H+ [cytosol] + Phosphate [cytosol] + L-Valine [cytosol]
   Genes: (k141_335_59 and k141_335_65 and k141_335_66 and k141_335_67) or (k141_605_379 and k141_605_380 and k141_605_381 and k141_605_382) or (k141_335_59 and k141_335_64 and k141_335_65 and k141_335_66 and k141_335_67) or (k141_335_63 and k141_335_64 and k141_335_65 and k141_335_66 and k141_335_67)
   Rhea 29803, 29804; MetaNetX MNXR105187

409. L-valine transport out via proton antiport (periplasm)
   H+ [periplasm] + L-Valine [cytosol] -> H+ [cytosol] + L-Valine [periplasm]
   Genes: k141_751_147 or (k141_656_139 and k141_656_140)

410. L-valine reversible transport via proton symport (periplasm)
   H+ [periplasm] + L-Valine [periplasm] -> H+ [cytosol] + L-Valine [cytosol]
   Genes: k141_107_96 or (k141_656_139 and k141_656_140)
   MetaNetX MNXR105188

Subsystem: Transport, Inner Membrane